Cholesterol metabolism in Dermacoccus nishinomiyaensis
Subsystem of Dermacoccus_nishinomiyaensis (opencobra/cobratoolbox), a genome-scale metabolic model of Dermacoccus nishinomiyaensis. It holds 4 reactions and 5 genes.

reaction | equation | compartment | EC | gene rule | PMID
dimethylallyltranstransferase | Dimethylallyl diphosphate + Isopentenyl diphosphate -> Diphosphate + Geranyl diphosphate | cytosol | 2.5.1.1 | g.244937.CDS.241 and g.244937.CDS.668 and g.244937.CDS.241 and g.244937.CDS.241 | -
geranyltranstransferase | Isopentenyl diphosphate + Geranyl diphosphate -> Diphosphate + Farnesyl diphosphate | cytosol | 2.5.1.10 | (g.244937.CDS.241 and g.244937.CDS.241 and g.244937.CDS.668 and g.244937.CDS.241) or g.244937.CDS.241 | -
farnesyltranstransferase | Isopentenyl diphosphate + Farnesyl diphosphate -> Diphosphate + 2-trans,6-trans,10-trans-geranylgeranyl diphosphate(3-) | cytosol | 2.5.1.29 | g.244937.CDS.241 or g.244937.CDS.668 or g.244937.CDS.708 | -
farnesyltranstransferase (trans,trans,cis-geranylgeranyl diphosphate-generating) | Isopentenyl diphosphate + Farnesyl diphosphate -> Diphosphate + trans,trans,cis-Geranylgeranyl diphosphate | cytosol | 2.5.1.- | g.244937.CDS.1821 or g.244937.CDS.2194 | -